AGORA2 Salmonella enterica subsp enterica serovar Typhi str ST0208: Citric acid cycle
Organism: Salmonella enterica subsp enterica serovar Typhi str ST0208
23 reactions and 36 genes.

- Citrate ⇌ cis-Aconitate + H2O in the cytosol. aconitase (half-reaction A, Citrate hydro-lyase) (EC 4.2.1.3), encoded by Y3W_RS0103955 or (Y3W_RS0116960 and Y3W_RS0116960).
- cis-Aconitate + H2O ⇌ Isocitrate in the cytosol. aconitase (half-reaction B, Isocitrate hydro-lyase) (EC 4.2.1.3), encoded by Y3W_RS0103955 or (Y3W_RS0116960 and Y3W_RS0116960).
- Isocitrate + NAD+ → 2-Oxoglutarate + CO2 + NADH in the cytosol. isocitrate dehydrogenase NAD irreversible, no gene assigned.
- 2-Oxoglutarate + H+ + Thiamine diphosphate → 3-Carboxy-1-hydroxypropyl-ThPP + CO2 in the cytosol. 2-oxoglutarate dehydrogenase (EC 1.2.4.2), encoded by 1176487.3.681_12.peg or 1176487.3.682_11.peg.
- 3-Carboxy-1-hydroxypropyl-ThPP + lipoamide ⇌ S-Succinyldihydrolipoamide + Thiamine diphosphate in the cytosol. 3-Carboxy-1-hydroxypropyl-ThPP:lipoamide (EC 1.2.4.2), encoded by 1176487.3.681_12.peg or 1176487.3.682_11.peg.
- Isocitrate + NADP+ → 2-Oxoglutarate + CO2 + NADPH in the cytosol. Isocitrate Dehydrogenase (NADP) (EC 1.1.1.42), encoded by 1176487.3.2709_7.peg.
- Isocitrate → glyoxylate + Succinate in the cytosol. Isocitrate lyase (EC 4.1.3.1), encoded by 1176487.3.3349_41.peg.
- FAD + Succinate → FADH2 + Fumarate in the cytosol. succinate dehydrogenase, no gene assigned.
- Fumarate + Menaquinol 8 → Menaquinone 8 + Succinate in the cytosol. fumarate reductase (EC 1.3.99.1), encoded by 1176487.3.4739_24.peg or 1176487.3.4740_26.peg.
- Menaquinone 8 + Succinate → Fumarate + Menaquinol 8 in the cytosol. succinate dehydrogenase (irreversible) (menaquinone8), encoded by 1176487.3.685_33.peg or 1176487.3.686_29.peg.
- 2-Demethylmenaquinol 8 + Fumarate → 2-Demethylmenaquinone 8 + Succinate in the cytosol. fumarate reductase (EC 1.3.99.1), encoded by 1176487.3.4739_24.peg or 1176487.3.4740_26.peg.
- Ubiquinone-8 + Succinate → Fumarate + Ubiquinol-8 in the cytosol. succinate dehydrogenase (irreversible) (EC 1.3.5.2), encoded by 1176487.3.685_33.peg or 1176487.3.686_29.peg.
- Fumarate + Ubiquinol-8 → Ubiquinone-8 + Succinate in the cytosol. fumarate reductase (EC 1.3.99.1), no gene assigned.
- ATP + CoA + Succinate ⇌ ADP + phosphate + Succinyl-CoA in the cytosol. succinyl-CoA synthetase (ADP-forming) (EC 6.2.1.5), encoded by 1176487.3.679_20.peg or 1176487.3.680_21.peg.
- dihydrolipoamide + Succinyl-CoA → S-Succinyldihydrolipoamide + CoA in the cytosol. succinyl-CoA:enzyme N6-(dihydrolipoyl)lysine S-succinyltransferase, irreversible, encoded by 1176487.3.681_12.peg or 1176487.3.682_11.peg.
- Fumarate + H2O ⇌ L-malate in the cytosol. Fumarase (EC 4.2.1.2), encoded by 1176487.3.1970_35.peg or 1176487.3.3814_36.peg or 1176487.3.3815_34.peg or 1176487.3.4755_36.peg.
- L-malate + NAD+ ⇌ H+ + NADH + Oxaloacetate in the cytosol. Malate Dehydrogenase (EC 1.1.1.299, 1.1.1.37), encoded by 1176487.3.3057_38.peg.
- ITP(3-) + Oxaloacetate → CO2 + IDP(3-) + Phosphoenolpyruvate in the cytosol. ITP oxaloacetate carboxy lyase adding ITP phosphoenolpyruvate forming, irreversible, encoded by Y3W_RS0108270 or WP_000987259.1.
- Citrate + CoA + H+ ⇌ Acetyl-CoA + H2O + Oxaloacetate in the cytosol. Oxaloacetate synthase, reversible (EC 2.3.3.1, 2.3.3.3, 4.1.3.7), encoded by 1176487.3.687.peg.
- ATP + Oxaloacetate → ADP + CO2 + Phosphoenolpyruvate in the cytosol. phosphoenolpyruvate carboxykinase (EC 4.1.1.49), encoded by 1176487.3.2058_20.peg.
- L-malate + NAD+ → CO2 + NADH + Pyruvate in the cytosol. malic enzyme (NAD) (EC 1.1.1.38), encoded by Y3W_RS0105485 or WP_000450511.1.
- Citrate → Acetate + Oxaloacetate in the cytosol. Citrate Lyase (EC 4.1.3.6), encoded by (Y3W_RS0118995 or Y3W_RS0103275) or (Y3W_RS0118990 or Y3W_RS0103270) or (Y3W_RS0103280 or Y3W_RS0119000).
- FADH2 + Ubiquinone-8 ⇌ FAD + Ubiquinol-8 in the cytosol. succinate dehyrdogenase (EC 1.3.99.1), encoded by ((Y3W_RS0123930 or Y3W_RS0103435) and (WP_000775523.1 or Y3W_RS0103440 or Y3W_RS0123925)) or Y3W_RS0103450 or Y3W_RS0103445.

Genes: 1176487.3.681_12.peg, 1176487.3.682_11.peg, Y3W_RS0103955, Y3W_RS0116960, Y3W_RS0118995, Y3W_RS0103275, Y3W_RS0118990, Y3W_RS0103270, Y3W_RS0103280, Y3W_RS0119000, 1176487.3.4739_24.peg, 1176487.3.4740_26.peg, 1176487.3.1970_35.peg, 1176487.3.3814_36.peg, 1176487.3.3815_34.peg, 1176487.3.4755_36.peg, 1176487.3.2709_7.peg, 1176487.3.3349_41.peg, 1176487.3.3057_38.peg, Y3W_RS0105485, WP_000450511.1, Y3W_RS0108270, WP_000987259.1, 1176487.3.687.peg, 1176487.3.2058_20.peg, Y3W_RS0123930, Y3W_RS0103435, WP_000775523.1, Y3W_RS0103440, Y3W_RS0123925, Y3W_RS0103450, Y3W_RS0103445, 1176487.3.685_33.peg, 1176487.3.686_29.peg, 1176487.3.679_20.peg, 1176487.3.680_21.peg